output_orthofinder_from_LF82 (PaulineGHG/aucomana): fucose degradation
Organism: an organism or community that the file does not name
3 reactions and 3 genes.

- α-L-fucopyranose <=> L-fuculose in the cytosol. L-fucose isomerase, encoded by EC042_3001.
- L-fuculose + ATP => H+ + L-fuculose 1-phosphate + ADP in the cytosol. L-fuculokinase, encoded by EC042_3002.
- L-fuculose 1-phosphate => glycerone phosphate + (S)-lactaldehyde in the cytosol. L-fuculose phosphate aldolase, encoded by EC042_2998.